One subsystem of AGORA2 Blautia nov ERR1022339, a genome-scale metabolic model of Blautia nov ERR1022339, version 2.01: 4 reactions and 7 genes.

reaction | equation | compartment | EC | gene rule | PMID
adenosylmethionine-8-amino-7-oxononanoate transaminase | 8-Amino-7-oxononanoate + S-Adenosyl-L-methionine <-> S-Adenosyl-4-methylthio-2-oxobutanoate + 7,8-Diaminononanoate | cytosol | 2.6.1.62 | ERR1022339.contigs.RAST.CDS.2196 | -
dethiobiotin synthase | ATP + Carbon dioxide + 7,8-Diaminononanoate -> ADP + Dethiobiotin + 3 proton + hydrogenphosphate | cytosol | 6.3.3.3 | ERR1022339.contigs.RAST.CDS.2197 | -
Biotin synthase | S-Adenosyl-L-methionine + Dethiobiotin + Sulfur -> Biotin + 5-Deoxyadenosine + proton + L-methionine | cytosol | 2.8.1.6 | ERR1022339.contigs.RAST.CDS.2198 | -
biotin-carboxyl-carrier-protein:carbon-dioxide ligase (ADP-forming) | Holocarboxylase (biotin covalent bound to Lys residue of apoC) + ATP + Bicarbonate -> ADP + Carboxybiotin-carboxyl-carrier protein + proton + hydrogenphosphate | cytosol | - | ERR1022339.contigs.RAST.CDS.2260 and unknown gene and ERR1022339.contigs.RAST.CDS.2258 and (ERR1022339.contigs.RAST.CDS.356 or ERR1022339.contigs.RAST.CDS.2473) | -

Subsystem: Biotin metabolism